Tropane, piperidine and pyridine alkaloid biosynthesis in Chlamydia trachomatis F/SW5
Subsystem of Path2Models BMID000000142664, a genome-scale metabolic model of Chlamydia trachomatis F/SW5. It holds 1 reaction and 1 gene.
The model assigns no subsystems; reactions are grouped by the KEGG pathway of their KEGG reaction, so a group may be only a fragment of its pathway. Arrows are two-way because the pipeline did not curate directions.

1. L-Phenylalanine:2-oxoglutarate aminotransferase (MNXR32168_i), EC 2.6.1.1, 2.6.1.24, 2.6.1.42, 2.6.1.5, 2.6.1.57, 2.6.1.58, 2.6.1.60, 2.6.1.7, 2.6.1.9
   2-oxoglutarate + L-phenylalanine <-> keto-phenylpyruvate + L-glutamate  (intracellular)
   Genes: MetaCyc_GJU4_672_MONOMER